Lactobacillus suebicus DSM 5007 = KCTC 3549 (Tjmoutinho/Lactobacillus): Galactose metabolism
Organism: Paucilactobacillus suebicus DSM 5007 = KCTC 3549
15 reactions and 10 genes.
The model file names no subsystems; reactions are grouped by the subsystem or pathway that their identifiers have in BiGG, VMH, KEGG or MetaCyc, so a group may be only a fragment of its pathway.

1. UDPglucose 4-epimerase, EC 5.1.3.2
   UDP-glucose ⇌ UDP-galactose  (cytosol)
   Genes: 1423807_._3_._peg_._1066

2. UDP-D-galactopyranose furanomutase, EC 5.4.99.9
   UDP-galactose ⇌ UDP-D-galacto-1,4-furanose  (cytosol)
   Genes: 1423807_._3_._peg_._759

3. UTP:alpha-D-galactose-1-phosphate uridylyltransferase, EC 2.7.7.10
   UTP + D-Galactose 1-phosphate ⇌ PPi + UDP-galactose  (cytosol)
   Genes: 1423807_._3_._peg_._567

4. D-Galactose 6-phosphate ketol-isomerase, EC 5.3.1.26
   6-Phospho-D-galactose ⇌ D-Tagatose 6-phosphate  (cytosol)
   Genes: 1423807_._3_._peg_._190

5. UTP:D-Tagatose 6-phosphate 1-phosphotransferase, EC 2.7.1.11
   UTP + D-Tagatose 6-phosphate ⇌ UDP + H+ + D-Tagatose 1,6-biphosphate  (cytosol)
   Genes: 1423807_._3_._peg_._1077 or 1423807_._3_._peg_._877

6. CTP:D-Tagatose 6-phosphate 1-phosphotransferase, EC 2.7.1.11
   CTP + D-Tagatose 6-phosphate ⇌ H+ + CDP + D-Tagatose 1,6-biphosphate  (cytosol)
   Genes: 1423807_._3_._peg_._1077 or 1423807_._3_._peg_._877

7. ATP:D-tagatose-6-phosphate 1-phosphotransferase, EC 2.7.1.11, 2.7.1.144, 2.7.1.56
   ATP + D-Tagatose 6-phosphate ⇌ ADP + H+ + D-Tagatose 1,6-biphosphate  (cytosol)
   Genes: (1423807_._3_._peg_._1077 or 1423807_._3_._peg_._877) or 1423807_._3_._peg_._566

8. ITP:D-Tagatose 6-phosphate 1-phosphotransferase, EC 2.7.1.11
   ITP + D-Tagatose 6-phosphate ⇌ H+ + IDP + D-Tagatose 1,6-biphosphate  (cytosol)
   Genes: 1423807_._3_._peg_._1077 or 1423807_._3_._peg_._877

9. a-galactosidase (stachyose), EC 3.2.1.22
   H2O + Stachyose → Galactose + Melitose  (cytosol)
   Genes: 1423807_._3_._peg_._472

10. melibiose galactohydrolase, EC 3.2.1.22
   H2O + Melibiose ⇌ D-Glucose + Galactose  (cytosol)
   Genes: 1423807_._3_._peg_._472

11. ATP:D-galactose 1-phosphotransferase, EC 2.7.1.6
   ATP + Galactose ⇌ ADP + H+ + D-Galactose 1-phosphate  (cytosol)
   Genes: 1423807_._3_._peg_._566

12. Raffinose galactohydrolase, EC 3.2.1.22
   H2O + Melitose → Sucrose + Galactose  (cytosol)
   Genes: 1423807_._3_._peg_._472

13. sucrose glucohydrolase, EC 3.2.1.10, 3.2.1.20, 3.2.1.48
   H2O + Sucrose → D-Glucose + D-Fructose  (cytosol)
   Genes: 1423807_._3_._peg_._1666

14. 2-dehydro-3-deoxy-D-galactonate-6-phosphate D-glyceraldehyde-3-phosphate-lyase (pyruvate-forming), EC 4.1.2.21, 4.1.2.55
   2-Dehydro-3-deoxy-D-galactonate 6-phosphate ⇌ Pyruvate + Glyceraldehyde3-phosphate  (cytosol)
   Genes: 1423807_._3_._peg_._1098

15. rxn03838, EC 3.2.1.22
   H2O + Manninotriose → Galactose + Melibiose  (cytosol)
   Genes: 1423807_._3_._peg_._472

Genes: 1423807_._3_._peg_._1077, 1423807_._3_._peg_._877, 1423807_._3_._peg_._566, 1423807_._3_._peg_._1066, 1423807_._3_._peg_._1666, 1423807_._3_._peg_._759, 1423807_._3_._peg_._190, 1423807_._3_._peg_._472, 1423807_._3_._peg_._567, 1423807_._3_._peg_._1098